One subsystem of AGORA2 Helicobacter pylori 8A3, a genome-scale metabolic model of Helicobacter pylori 8A3, version 2.01: 3 reactions and 1 gene.
Reactions are grouped by the subsystem they have in other AGORA2 strains.

1. GTP:alpha-D-glucose-1-phosphate guanylyltransferase
   D-Glucose 1-phosphate + GTP + H+ => GDP-glucose + Diphosphate  (cytoplasm)
   Genes: HP8A3_RS06650

2. Glucose-1-Phosphate Thymidylyltransferase, EC 2.7.7.24
   dTTP + D-Glucose 1-phosphate + H+ => dTDP-glucose(2-) + Diphosphate  (cytoplasm)

3. DTDPglucose 4, 6-Dehydratase, EC 4.2.1.46
   dTDP-glucose(2-) => dTDP-4-dehydro-6-deoxy-alpha-D-glucose(2-) + H2O  (cytoplasm)

Subsystem: Nucleotide sugar metabolism